EMBL GEMs Oscillatoria nigro viridis PCC 7112: Purine and Pyrimidine Biosynthesis
Organism: Oscillatoria nigro viridis PCC 7112
22 reactions and 23 genes.
The model file names no subsystems; reactions are grouped by the subsystem or pathway that their identifiers have in BiGG, VMH, KEGG or MetaCyc, so a group may be only a fragment of its pathway.

- L-Aspartate + GTP + IMP => N6-(1,2-Dicarboxyethyl)-AMP + GDP + 2 H+ + Phosphate in the cytosol. Adenylosuccinate synthase (EC 6.3.4.4), encoded by WP_041622722.1.
- N6-(1,2-Dicarboxyethyl)-AMP <=> AMP + Fumarate in the cytosol. Adenylsuccinate lyase (EC 4.3.2.2), encoded by WP_041622437.1.
- (S)-2-[5-Amino-1-(5-phospho-D-ribosyl)imidazole-4-carboxamido]succinate <=> 5-Amino-1-(5-Phospho-D-ribosyl)imidazole-4-carboxamide + Fumarate in the cytosol. Adenylosuccinate lyase (EC 4.3.2.2), encoded by WP_041622437.1.
- 10-Formyltetrahydrofolate + 5-Amino-1-(5-Phospho-D-ribosyl)imidazole-4-carboxamide <=> 5-Formamido-1-(5-phospho-D-ribosyl)imidazole-4-carboxamide + 5,6,7,8-Tetrahydrofolate in the cytosol. Phosphoribosylaminoimidazolecarboxamide formyltransferase (EC 2.1.2.3), encoded by WP_015178226.1.
- H2O + IMP <=> 5-Formamido-1-(5-phospho-D-ribosyl)imidazole-4-carboxamide in the cytosol. IMP cyclohydrolase (EC 3.5.4.10), encoded by WP_015178226.1.
- 10-Formyltetrahydrofolate + N1-(5-Phospho-D-ribosyl)glycinamide <=> N2-Formyl-N1-(5-phospho-D-ribosyl)glycinamide + H+ + 5,6,7,8-Tetrahydrofolate in the cytosol. Phosphoribosylglycinamide formyltransferase (EC 2.1.2.2), encoded by WP_015178081.1.
- ATP + N2-Formyl-N1-(5-phospho-D-ribosyl)glycinamide + L-Glutamine + H2O => ADP + 2-(Formamido)-N1-(5-phospho-D-ribosyl)acetamidine + L-Glutamate + H+ + Phosphate in the cytosol. Phosphoribosylformylglycinamidine synthase (EC 6.3.5.3), encoded by WP_015177256.1 or WP_015178848.1.
- ATP + 2-(Formamido)-N1-(5-phospho-D-ribosyl)acetamidine => ADP + 5-amino-1-(5-phospho-D-ribosyl)imidazole + 2 H+ + Phosphate in the cytosol. Phosphoribosylaminoimidazole synthase (EC 6.3.3.1), encoded by WP_015175996.1.
- 5-amino-1-(5-phospho-D-ribosyl)imidazole + ATP + Bicarbonate => 5-phosphoribosyl-5-carboxyaminoimidazole + ADP + H+ + Phosphate in the cytosol. Phosphoribosylaminoimidazole carboxylase (EC 6.3.4.18), encoded by WP_015178247.1.
- 5-amino-1-(5-phospho-D-ribosyl)imidazole-4-carboxylate <=> 5-phosphoribosyl-5-carboxyaminoimidazole in the cytosol. Phosphoribosylaminoimidazole carboxylase (mutase rxn) (EC 5.4.99.18), encoded by WP_015178247.1.
- L-Aspartate + Carbamoyl phosphate => N-Carbamoyl-L-aspartate + H+ + Phosphate in the cytosol. Aspartate carbamoyltransferase (EC 2.1.3.2), encoded by WP_015175810.1.
- (S)-Dihydroorotate + H2O <=> N-Carbamoyl-L-aspartate + H+ in the cytosol. Dihydroorotase (EC 3.5.2.3), encoded by WP_015174643.1 or WP_015174717.1.
- ATP + L-Glutamine + H2O + UTP => ADP + CTP + L-Glutamate + 2 H+ + Phosphate in the cytosol. CTP synthase (glutamine) (EC 6.3.4.2), encoded by WP_015174975.1.
- (S)-Dihydroorotate + O2 => Hydrogen peroxide + Orotate in the cytosol. Dihydoorotic acid dehydrogenase  irreversible (EC 1.3.99.11), encoded by WP_015179344.1.
- Orotidine 5'-phosphate + Diphosphate <=> Orotate + 5-Phospho-alpha-D-ribose 1-diphosphate in the cytosol. Orotate phosphoribosyltransferase (EC 2.4.2.10), encoded by WP_015175472.1 or WP_015176723.1.
- L-Glutamine + H2O + 5-Phospho-alpha-D-ribose 1-diphosphate => L-Glutamate + Diphosphate + 5-Phospho-beta-D-ribosylamine in the cytosol. Glutamine phosphoribosyldiphosphate amidotransferase (EC 2.4.2.14), encoded by WP_015178858.1.
- ATP + Glycine + 5-Phospho-beta-D-ribosylamine <=> ADP + N1-(5-Phospho-D-ribosyl)glycinamide + H+ + Phosphate in the cytosol. Phosphoribosylglycinamide synthase (EC 6.3.4.13), encoded by WP_015178617.1.
- H2O + IMP + Nicotinamide adenine dinucleotide => H+ + Nicotinamide adenine dinucleotide - reduced + Xanthosine 5'-phosphate in the cytosol. IMP dehydrogenase (EC 1.1.1.205), encoded by WP_015174631.1 or WP_015175741.1 or WP_015177778.1.
- ATP + Ammonium + Xanthosine 5'-phosphate => AMP + GMP + 2 H+ + Diphosphate in the cytosol. GMP synthase (EC 6.3.5.2), encoded by WP_041622667.1.
- ATP + L-Glutamine + H2O + Xanthosine 5'-phosphate => AMP + L-Glutamate + GMP + 2 H+ + Diphosphate in the cytosol. GMP synthase (EC 6.3.5.2), encoded by WP_041622667.1.
- H+ + Orotidine 5'-phosphate => CO2 + UMP in the cytosol. Orotidine-5'-phosphate decarboxylase (EC 4.1.1.23), encoded by WP_015175472.1 or WP_041623103.1.
- 5-amino-1-(5-phospho-D-ribosyl)imidazole-4-carboxylate + L-Aspartate + ATP => (S)-2-[5-Amino-1-(5-phospho-D-ribosyl)imidazole-4-carboxamido]succinate + ADP + H+ + Phosphate in the cytosol. Phosphoribosylaminoimidazolesuccinocarboxamide synthase (EC 6.3.2.6), encoded by WP_015177951.1.